A KEGG organism pathway
Organism: Pedobacter sp. PACM 27299 (Prokaryotes > Bacteria > Bacteroidota > Pedobacter)
Genes are placed on KEGG's reference pathway by orthology. The organism may not use every step.

Reaction sequence 1:
1) Pyruvate => (S)-2-Acetolactate. (S)-2-Acetolactate + CO2 <=> 2 Pyruvate (R00226, EC 2.2.1.6). Catalysed by acetolactate synthase I/II/III large subunit: AQ505_04410; acetolactate synthase I/III small subunit: AQ505_04405.
2) (S)-2-Acetolactate <=> 3-Hydroxy-3-methyl-2-oxobutanoic acid (R05071, EC 1.1.1.86). Catalysed by ketol-acid reductoisomerase: AQ505_04395.
3) 3-Hydroxy-3-methyl-2-oxobutanoic acid => (R)-2,3-Dihydroxy-3-methylbutanoate. (R)-2,3-Dihydroxy-3-methylbutanoate + NADP+ <=> 3-Hydroxy-3-methyl-2-oxobutanoic acid + NADPH + H+ (R04440, EC 1.1.1.86). Catalysed by ketol-acid reductoisomerase: AQ505_04395.
  Alternative to steps 2-3: (S)-2-Acetolactate => (R)-2,3-Dihydroxy-3-methylbutanoate. (R)-2,3-Dihydroxy-3-methylbutanoate + NADP+ <=> (S)-2-Acetolactate + NADPH + H+ (R04439, EC 1.1.1.86). Catalysed by ketol-acid reductoisomerase: AQ505_04395.
4) (R)-2,3-Dihydroxy-3-methylbutanoate => 3-Methyl-2-oxobutanoic acid. (R)-2,3-Dihydroxy-3-methylbutanoate <=> 3-Methyl-2-oxobutanoic acid + H2O (R04441, EC 4.2.1.9). Catalysed by dihydroxy-acid dehydratase: AQ505_04415.
5) 3-Methyl-2-oxobutanoic acid <=> L-Valine. L-Valine + 2-Oxoglutarate <=> 3-Methyl-2-oxobutanoic acid + L-Glutamate (R01214, EC 2.6.1.42). Catalysed by branched-chain amino acid aminotransferase: AQ505_04420, AQ505_21570, AQ505_24795.
6) New starting compound: 2-Oxobutanoate => (S)-2-Aceto-2-hydroxybutanoate. Pyruvate + 2-Oxobutanoate <=> (S)-2-Aceto-2-hydroxybutanoate + CO2 (R08648, EC 2.2.1.6). Catalysed by acetolactate synthase I/II/III large subunit: AQ505_04410; acetolactate synthase I/III small subunit: AQ505_04405.
7) (S)-2-Aceto-2-hydroxybutanoate <=> (R)-3-Hydroxy-3-methyl-2-oxopentanoate (R05069, EC 1.1.1.86). Catalysed by ketol-acid reductoisomerase: AQ505_04395.
8) (R)-3-Hydroxy-3-methyl-2-oxopentanoate => (R)-2,3-Dihydroxy-3-methylpentanoate. (R)-2,3-Dihydroxy-3-methylpentanoate + NADP+ <=> (R)-3-Hydroxy-3-methyl-2-oxopentanoate + NADPH + H+ (R05068, EC 1.1.1.86). Catalysed by ketol-acid reductoisomerase: AQ505_04395.
9) (R)-2,3-Dihydroxy-3-methylpentanoate => (S)-3-Methyl-2-oxopentanoic acid. (R)-2,3-Dihydroxy-3-methylpentanoate <=> (S)-3-Methyl-2-oxopentanoic acid + H2O (R05070, EC 4.2.1.9). Catalysed by dihydroxy-acid dehydratase: AQ505_04415.
10) (S)-3-Methyl-2-oxopentanoic acid <=> L-Isoleucine. L-Isoleucine + 2-Oxoglutarate <=> (S)-3-Methyl-2-oxopentanoic acid + L-Glutamate (R02199, EC 2.6.1.42). Catalysed by branched-chain amino acid aminotransferase: AQ505_04420, AQ505_21570, AQ505_24795.

Reaction sequence 2:
1) 5-Phospho-alpha-D-ribose 1-diphosphate => 1-(5-Phospho-D-ribosyl)-ATP. 1-(5-Phospho-D-ribosyl)-ATP + Diphosphate <=> ATP + 5-Phospho-alpha-D-ribose 1-diphosphate (R01071, EC 2.4.2.17). Catalysed by ATP phosphoribosyltransferase: AQ505_05370.
2) 1-(5-Phospho-D-ribosyl)-ATP => Phosphoribosyl-AMP. 1-(5-Phospho-D-ribosyl)-ATP + H2O <=> Phosphoribosyl-AMP + Diphosphate (R04035, EC 3.6.1.31). Catalysed by phosphoribosyl-AMP cyclohydrolase / phosphoribosyl-ATP pyrophosphohydrolase: AQ505_05335.
3) Phosphoribosyl-AMP => 5-(5-Phospho-D-ribosylaminoformimino)-1-(5-phosphoribosyl)-imidazole-4-carboxamide. Phosphoribosyl-AMP + H2O <=> 5-(5-Phospho-D-ribosylaminoformimino)-1-(5-phosphoribosyl)-imidazole-4-carboxamide (R04037, EC 3.5.4.19). Catalysed by phosphoribosyl-AMP cyclohydrolase / phosphoribosyl-ATP pyrophosphohydrolase: AQ505_05335.
4) 5-(5-Phospho-D-ribosylaminoformimino)-1-(5-phosphoribosyl)-imidazole-4-carboxamide <=> N-(5'-Phospho-D-1'-ribulosylformimino)-5-amino-1-(5''-phospho-D-ribosyl)-4-imidazolecarboxamide (R04640, EC 5.3.1.16). Catalysed by phosphoribosylformimino-5-aminoimidazole carboxamide ribotide isomerase: AQ505_05345.
5) N-(5'-Phospho-D-1'-ribulosylformimino)-5-amino-1-(5''-phospho-D-ribosyl)-4-imidazolecarboxamide => D-erythro-1-(Imidazol-4-yl)glycerol 3-phosphate. N-(5'-Phospho-D-1'-ribulosylformimino)-5-amino-1-(5''-phospho-D-ribosyl)-4-imidazolecarboxamide + L-Glutamine <=> D-erythro-1-(Imidazol-4-yl)glycerol 3-phosphate + 1-(5'-Phosphoribosyl)-5-amino-4-imidazolecarboxamide + L-Glutamate (R04558, EC 4.3.2.10). Catalysed by imidazole glycerol-phosphate synthase subunit HisF: AQ505_02075, AQ505_05340; imidazole glycerol-phosphate synthase subunit HisH: AQ505_02080, AQ505_05350.
6) D-erythro-1-(Imidazol-4-yl)glycerol 3-phosphate => 3-(Imidazol-4-yl)-2-oxopropyl phosphate. D-erythro-1-(Imidazol-4-yl)glycerol 3-phosphate <=> 3-(Imidazol-4-yl)-2-oxopropyl phosphate + H2O (R03457, EC 4.2.1.19). Catalysed by imidazoleglycerol-phosphate dehydratase / histidinol-phosphatase: AQ505_05355.
7) 3-(Imidazol-4-yl)-2-oxopropyl phosphate => L-Histidinol phosphate. L-Histidinol phosphate + 2-Oxoglutarate <=> 3-(Imidazol-4-yl)-2-oxopropyl phosphate + L-Glutamate (R03243, EC 2.6.1.9). Catalysed by histidinol-phosphate aminotransferase: AQ505_05360.
8) L-Histidinol phosphate => L-Histidinol. L-Histidinol phosphate + H2O <=> L-Histidinol + Orthophosphate (R03013, EC 3.1.3.15). Catalysed by imidazoleglycerol-phosphate dehydratase / histidinol-phosphatase: AQ505_05355.
9) L-Histidinol => L-Histidinal. L-Histidinol + NAD+ <=> L-Histidinal + NADH + H+ (R03012, EC 1.1.1.23). Catalysed by histidinol dehydrogenase: AQ505_05365.
10) L-Histidinal => L-Histidine. L-Histidinal + H2O + NAD+ <=> L-Histidine + NADH + H+ (R01163, EC 1.1.1.23). Catalysed by histidinol dehydrogenase: AQ505_05365.

Reaction sequence 3:
1) Chorismate => Anthranilate. Chorismate + Ammonia <=> Anthranilate + Pyruvate + H2O (R00985, EC 4.1.3.27). Catalysed by anthranilate synthase component I: AQ505_01115; anthranilate synthase component II: AQ505_01120. Alternatively: Chorismate + L-Glutamine <=> Anthranilate + Pyruvate + L-Glutamate (R00986, EC 4.1.3.27). Catalysed by anthranilate synthase component I: AQ505_01115; anthranilate synthase component II: AQ505_01120.
2) Anthranilate => N-(5-Phospho-D-ribosyl)anthranilate. N-(5-Phospho-D-ribosyl)anthranilate + Diphosphate <=> Anthranilate + 5-Phospho-alpha-D-ribose 1-diphosphate (R01073, EC 2.4.2.18). Catalysed by anthranilate phosphoribosyltransferase: AQ505_06190.
3) N-(5-Phospho-D-ribosyl)anthranilate <=> 1-(2-Carboxyphenylamino)-1-deoxy-D-ribulose 5-phosphate (R03509, EC 5.3.1.24). Catalysed by phosphoribosylanthranilate isomerase: AQ505_06195.
4) 1-(2-Carboxyphenylamino)-1-deoxy-D-ribulose 5-phosphate => Indoleglycerol phosphate. 1-(2-Carboxyphenylamino)-1-deoxy-D-ribulose 5-phosphate <=> Indoleglycerol phosphate + CO2 + H2O (R03508, EC 4.1.1.48). Catalysed by indole-3-glycerol phosphate synthase: AQ505_01125.
5) Indoleglycerol phosphate => L-Tryptophan. L-Serine + Indoleglycerol phosphate <=> L-Tryptophan + D-Glyceraldehyde 3-phosphate + H2O (R02722, EC 4.2.1.20). Catalysed by tryptophan synthase alpha chain: AQ505_06205; tryptophan synthase beta chain: AQ505_06200.

Reaction sequence 4:
1) Glycerone phosphate <=> D-Glyceraldehyde 3-phosphate. D-Glyceraldehyde 3-phosphate <=> Glycerone phosphate (R01015, EC 5.3.1.1). Catalysed by triosephosphate isomerase (TIM): AQ505_19515.
2) D-Glyceraldehyde 3-phosphate <=> 3-Phospho-D-glyceroyl phosphate. D-Glyceraldehyde 3-phosphate + Orthophosphate + NAD+ <=> 3-Phospho-D-glyceroyl phosphate + NADH + H+ (R01061, EC 1.2.1.12). Catalysed by glyceraldehyde 3-phosphate dehydrogenase (phosphorylating): AQ505_04630, AQ505_04885, AQ505_06275.
3) 3-Phospho-D-glyceroyl phosphate <=> 3-Phospho-D-glycerate. ATP + 3-Phospho-D-glycerate <=> ADP + 3-Phospho-D-glyceroyl phosphate (R01512, EC 2.7.2.3). Catalysed by phosphoglycerate kinase: pgk (AQ505_04640).
4) 3-Phospho-D-glycerate <=> 2-Phospho-D-glycerate. 2-Phospho-D-glycerate <=> 3-Phospho-D-glycerate (R01518, EC 5.4.2.11, 5.4.2.12). Catalysed by 2,3-bisphosphoglycerate-dependent phosphoglycerate mutase: AQ505_12600; 2,3-bisphosphoglycerate-independent phosphoglycerate mutase: AQ505_21700.
5) 2-Phospho-D-glycerate <=> Phosphoenolpyruvate. 2-Phospho-D-glycerate <=> Phosphoenolpyruvate + H2O (R00658, EC 4.2.1.11). Catalysed by enolase 1/2/3: eno (AQ505_23260).
6) Phosphoenolpyruvate => Pyruvate. ATP + Pyruvate <=> ADP + Phosphoenolpyruvate (R00200, EC 2.7.1.40). Catalysed by pyruvate kinase: AQ505_01010.

Reaction sequence 5:
1) L-Aspartate => 4-Phospho-L-aspartate. ATP + L-Aspartate <=> ADP + 4-Phospho-L-aspartate (R00480, EC 2.7.2.4). Catalysed by aspartate kinase: AQ505_06865, AQ505_17505; bifunctional aspartokinase / homoserine dehydrogenase 1: AQ505_02535.
2) 4-Phospho-L-aspartate => L-Aspartate 4-semialdehyde. L-Aspartate 4-semialdehyde + Orthophosphate + NADP+ <=> 4-Phospho-L-aspartate + NADPH + H+ (R02291, EC 1.2.1.11). Catalysed by aspartate-semialdehyde dehydrogenase: AQ505_03290.
3) L-Aspartate 4-semialdehyde => L-Homoserine. L-Homoserine + NAD+ <=> L-Aspartate 4-semialdehyde + NADH + H+ (R01773, EC 1.1.1.3). Catalysed by homoserine dehydrogenase: AQ505_09240; bifunctional aspartokinase / homoserine dehydrogenase 1: AQ505_02535. Alternatively: L-Homoserine + NADP+ <=> L-Aspartate 4-semialdehyde + NADPH + H+ (R01775, EC 1.1.1.3). Catalysed by homoserine dehydrogenase: AQ505_09240; bifunctional aspartokinase / homoserine dehydrogenase 1: AQ505_02535.
4) L-Homoserine => O-Phospho-L-homoserine. ATP + L-Homoserine <=> ADP + O-Phospho-L-homoserine (R01771, EC 2.7.1.39). Catalysed by homoserine kinase: AQ505_02540.
5) O-Phospho-L-homoserine => L-Threonine. O-Phospho-L-homoserine + H2O <=> L-Threonine + Orthophosphate (R01466, EC 4.2.3.1). Catalysed by threonine synthase: AQ505_02545.

Reaction sequence 6:
1) D-Fructose 6-phosphate + D-Glyceraldehyde 3-phosphate <=> D-Erythrose 4-phosphate + D-Xylulose 5-phosphate (R01067, EC 2.2.1.1). Catalysed by transketolase: AQ505_22600, AQ505_22605.
2) D-Erythrose 4-phosphate + D-Fructose 6-phosphate <=> Sedoheptulose 7-phosphate + D-Glyceraldehyde 3-phosphate. Sedoheptulose 7-phosphate + D-Glyceraldehyde 3-phosphate <=> D-Erythrose 4-phosphate + D-Fructose 6-phosphate (R08575, EC 2.2.1.2). Catalysed by transaldolase: AQ505_13945.
3) Sedoheptulose 7-phosphate + D-Glyceraldehyde 3-phosphate <=> D-Ribose 5-phosphate + D-Xylulose 5-phosphate (R01641, EC 2.2.1.1). Catalysed by transketolase: AQ505_22600, AQ505_22605.
4) D-Xylulose 5-phosphate <=> D-Ribulose 5-phosphate. D-Ribulose 5-phosphate <=> D-Xylulose 5-phosphate (R01529, EC 5.1.3.1). Catalysed by ribulose-phosphate 3-epimerase: AQ505_09155.
5) D-Ribulose 5-phosphate <=> D-Ribose 5-phosphate. D-Ribose 5-phosphate <=> D-Ribulose 5-phosphate (R01056, EC 5.3.1.6). Catalysed by ribose 5-phosphate isomerase B: AQ505_02450, AQ505_17990.

Reaction sequence 7:
1) D-Ribulose 5-phosphate + Formaldehyde <=> D-arabino-Hex-3-ulose 6-phosphate (R05338, EC 4.1.2.43). Catalysed by 3-hexulose-6-phosphate synthase: AQ505_07150.
2) D-arabino-Hex-3-ulose 6-phosphate <=> D-Fructose 6-phosphate (R05339, EC 5.3.1.27). Catalysed by 6-phospho-3-hexuloisomerase: AQ505_07145.
3) D-Fructose 6-phosphate <=> D-Fructose 1,6-bisphosphate. ATP + D-Fructose 6-phosphate <=> ADP + D-Fructose 1,6-bisphosphate (R00756, EC 2.7.1.11). Catalysed by 6-phosphofructokinase 1: AQ505_00285, AQ505_04895.
4) D-Fructose 1,6-bisphosphate <=> D-Glyceraldehyde 3-phosphate. D-Fructose 1,6-bisphosphate <=> Glycerone phosphate + D-Glyceraldehyde 3-phosphate (R01068, EC 4.1.2.13). Catalysed by fructose-bisphosphate aldolase, class I: AQ505_08530; fructose-bisphosphate aldolase, class II: AQ505_20930.

Reaction sequence 8:
1) Oxaloacetate + Acetyl-CoA => Citrate. Citrate + CoA <=> Acetyl-CoA + H2O + Oxaloacetate (R00351, EC 2.3.3.1). Catalysed by citrate synthase: gltA (AQ505_10390).
2) Citrate => Isocitrate. Citrate <=> cis-Aconitate + H2O (R01325, EC 4.2.1.3). Catalysed by aconitate hydratase: AQ505_23370. Then: Isocitrate <=> cis-Aconitate + H2O (R01900, EC 4.2.1.3). Catalysed by aconitate hydratase: AQ505_23370. Alternatively: Citrate <=> Isocitrate (R01324, EC 4.2.1.3). Catalysed by aconitate hydratase: AQ505_23370.
3) Isocitrate => 2-Oxoglutarate. Isocitrate + NADP+ <=> Oxalosuccinate + NADPH + H+ (R01899, EC 1.1.1.42). Catalysed by isocitrate dehydrogenase: AQ505_06015, AQ505_17180. Then: Oxalosuccinate <=> 2-Oxoglutarate + CO2 (R00268, EC 1.1.1.42). Catalysed by isocitrate dehydrogenase: AQ505_06015, AQ505_17180. Alternatively: Isocitrate + NADP+ <=> 2-Oxoglutarate + CO2 + NADPH + H+ (R00267, EC 1.1.1.42). Catalysed by isocitrate dehydrogenase: AQ505_06015, AQ505_17180.

Reaction sequence 9:
1) L-Glutamate => L-Glutamyl 5-phosphate. ATP + L-Glutamate <=> ADP + L-Glutamyl 5-phosphate (R00239, EC 2.7.2.11). Catalysed by glutamate 5-kinase: AQ505_17540.
2) L-Glutamyl 5-phosphate => L-Glutamate 5-semialdehyde. L-Glutamate 5-semialdehyde + Orthophosphate + NADP+ <=> L-Glutamyl 5-phosphate + NADPH + H+ (R03313, EC 1.2.1.41). Catalysed by glutamate-5-semialdehyde dehydrogenase: AQ505_17535.
3) L-Glutamate 5-semialdehyde => (S)-1-Pyrroline-5-carboxylate. L-Glutamate 5-semialdehyde <=> (S)-1-Pyrroline-5-carboxylate + H2O (R03314). Non-enzymatic.
4) (S)-1-Pyrroline-5-carboxylate => L-Proline. L-Proline + NADP+ <=> (S)-1-Pyrroline-5-carboxylate + NADPH + H+ (R01251, EC 1.5.1.2). Catalysed by pyrroline-5-carboxylate reductase: AQ505_00930.

Reaction sequence 10:
1) L-Serine => O-Acetyl-L-serine. L-Serine + Acetyl-CoA <=> O-Acetyl-L-serine + CoA (R00586, EC 2.3.1.30). Catalysed by serine O-acetyltransferase: AQ505_02090, AQ505_18840.
2) O-Acetyl-L-serine + Hydrogen sulfide => L-Cysteine. O-Acetyl-L-serine + Hydrogen sulfide <=> L-Cysteine + Acetate (R00897, EC 2.5.1.47). Catalysed by cysteine synthase: AQ505_14600.

Reaction sequence 11:
1) L-Serine + L-Homocysteine => L-Cystathionine. L-Serine + L-Homocysteine <=> L-Cystathionine + H2O (R01290, EC 4.2.1.22). Catalysed by cystathionine beta-synthase: AQ505_20835.
2) L-Cystathionine => L-Cysteine. L-Cystathionine + H2O <=> L-Cysteine + Ammonia + 2-Oxobutanoate (R01001, EC 4.4.1.1). Catalysed by cystathionine gamma-lyase: AQ505_06955.

Reaction sequence 12 (genes listed for only part of it):
1) L-Aspartate => 4-Phospho-L-aspartate. Reaction R00480 (AQ505_06865, AQ505_17505, AQ505_02535), as in step 1 of reaction sequence 5.
2) 4-Phospho-L-aspartate => L-Aspartate 4-semialdehyde. Reaction R02291 (AQ505_03290), as in step 2 of reaction sequence 5.
3) L-Aspartate 4-semialdehyde => (2S,4S)-4-Hydroxy-2,3,4,5-tetrahydrodipicolinate. L-Aspartate 4-semialdehyde + Pyruvate <=> (2S,4S)-4-Hydroxy-2,3,4,5-tetrahydrodipicolinate + H2O (R10147, EC 4.3.3.7). Catalysed by 4-hydroxy-tetrahydrodipicolinate synthase: AQ505_04720, AQ505_18110.
4) (2S,4S)-4-Hydroxy-2,3,4,5-tetrahydrodipicolinate => 2,3,4,5-Tetrahydrodipicolinate. 2,3,4,5-Tetrahydrodipicolinate + NAD+ + H2O <=> (2S,4S)-4-Hydroxy-2,3,4,5-tetrahydrodipicolinate + NADH + H+ (R04198, EC 1.17.1.8). Catalysed by 4-hydroxy-tetrahydrodipicolinate reductase: AQ505_03825. Alternatively: 2,3,4,5-Tetrahydrodipicolinate + NADP+ + H2O <=> (2S,4S)-4-Hydroxy-2,3,4,5-tetrahydrodipicolinate + NADPH + H+ (R04199, EC 1.17.1.8). Catalysed by 4-hydroxy-tetrahydrodipicolinate reductase: AQ505_03825.
5) 2,3,4,5-Tetrahydrodipicolinate => N-Succinyl-2-L-amino-6-oxoheptanedioate. Succinyl-CoA + 2,3,4,5-Tetrahydrodipicolinate + H2O <=> CoA + N-Succinyl-2-L-amino-6-oxoheptanedioate (R04365, EC 2.3.1.117). Catalysed by 2,3,4,5-tetrahydropyridine-2,6-dicarboxylate N-succinyltransferase: AQ505_22685.
6) N-Succinyl-2-L-amino-6-oxoheptanedioate => N-Succinyl-LL-2,6-diaminoheptanedioate. N-Succinyl-LL-2,6-diaminoheptanedioate + 2-Oxoglutarate <=> N-Succinyl-2-L-amino-6-oxoheptanedioate + L-Glutamate (R04475, EC 2.6.1.17). Catalysed by acetylornithine/N-succinyldiaminopimelate aminotransferase: AQ505_00915.
7) N-Succinyl-LL-2,6-diaminoheptanedioate => LL-2,6-Diaminoheptanedioate. Reaction R02734. No gene is listed for this step.
8) LL-2,6-Diaminoheptanedioate <=> meso-2,6-Diaminoheptanedioate (R02735, EC 5.1.1.7). Catalysed by diaminopimelate epimerase: AQ505_25040.
9) meso-2,6-Diaminoheptanedioate => L-Lysine. meso-2,6-Diaminoheptanedioate <=> L-Lysine + CO2 (R00451, EC 4.1.1.20). Catalysed by diaminopimelate decarboxylase: AQ505_17500.

Reaction sequence 13 (genes listed for only part of it):
1) L-Aspartate => 4-Phospho-L-aspartate. Reaction R00480 (AQ505_06865, AQ505_17505, AQ505_02535), as in step 1 of reaction sequence 5.
2) 4-Phospho-L-aspartate => L-Aspartate 4-semialdehyde. Reaction R02291 (AQ505_03290), as in step 2 of reaction sequence 5.
3) L-Aspartate 4-semialdehyde => L-Homoserine. Reaction R01773 (AQ505_09240, AQ505_02535), as in step 3 of reaction sequence 5. Alternatively: Reaction R01775 (AQ505_09240, AQ505_02535), as in step 3 of reaction sequence 5.
4) L-Homoserine => O-Succinyl-L-homoserine. Succinyl-CoA + L-Homoserine <=> CoA + O-Succinyl-L-homoserine (R01777, EC 2.3.1.46). Catalysed by homoserine O-acetyltransferase/O-succinyltransferase: AQ505_09245.
5) O-Succinyl-L-homoserine => L-Cystathionine. O-Succinyl-L-homoserine + L-Cysteine <=> L-Cystathionine + Succinate (R03260, EC 2.5.1.48). Catalysed by cystathionine gamma-synthase: AQ505_09255.
6) From the product of step 3: L-Homoserine => O-Phospho-L-homoserine. Reaction R01771 (AQ505_02540), as in step 4 of reaction sequence 5.
7) O-Phospho-L-homoserine => L-Cystathionine. Reaction R13363. No gene is listed for this step.
8) L-Cystathionine => L-Homocysteine. Reaction R01286. No gene is listed for this step.
9) L-Homocysteine => L-Methionine. 5-Methyltetrahydrofolate + L-Homocysteine <=> Tetrahydrofolate + L-Methionine (R00946, EC 2.1.1.13). Catalysed by 5-methyltetrahydrofolate--homocysteine methyltransferase: AQ505_02560. Alternatively: 5-Methyltetrahydropteroyltri-L-glutamate + L-Homocysteine <=> Tetrahydropteroyltri-L-glutamate + L-Methionine (R04405, EC 2.1.1.14). Catalysed by 5-methyltetrahydropteroyltriglutamate--homocysteine methyltransferase: AQ505_15920.

Reaction sequence 14 (genes listed for only part of it):
1) L-Glutamate => N-Acetyl-L-glutamate. Reaction R00259. No gene is listed for this step.
2) N-Acetyl-L-glutamate => N-Acetyl-L-glutamate 5-phosphate. ATP + N-Acetyl-L-glutamate <=> ADP + N-Acetyl-L-glutamate 5-phosphate (R02649, EC 2.7.2.8). Catalysed by acetylglutamate kinase: AQ505_00925.
3) N-Acetyl-L-glutamate 5-phosphate => N-Acetyl-L-glutamate 5-semialdehyde. N-Acetyl-L-glutamate 5-semialdehyde + Orthophosphate + NADP+ <=> N-Acetyl-L-glutamate 5-phosphate + NADPH + H+ (R03443, EC 1.2.1.38). Catalysed by N-acetyl-gamma-glutamyl-phosphate reductase: AQ505_00910.
4) N-Acetyl-L-glutamate 5-semialdehyde => N-Acetylornithine. N-Acetylornithine + 2-Oxoglutarate <=> N-Acetyl-L-glutamate 5-semialdehyde + L-Glutamate (R02283, EC 2.6.1.11). Catalysed by acetylornithine/N-succinyldiaminopimelate aminotransferase: AQ505_00915.
5) N-Acetylornithine + Carbamoyl phosphate => N-Acetyl-L-citrulline. Reaction R07245. No gene is listed for this step.
6) N-Acetyl-L-citrulline => L-Citrulline. N-Acetyl-L-citrulline + H2O <=> Acetate + L-Citrulline (R09107, EC 3.5.1.16). Catalysed by acetylornithine deacetylase: AQ505_00935, AQ505_18440.
7) L-Citrulline + L-Aspartate => N-(L-Arginino)succinate. ATP + L-Citrulline + L-Aspartate <=> AMP + Diphosphate + N-(L-Arginino)succinate (R01954, EC 6.3.4.5). Catalysed by argininosuccinate synthase: AQ505_00905.
8) N-(L-Arginino)succinate => L-Arginine + Fumarate. N-(L-Arginino)succinate <=> Fumarate + L-Arginine (R01086, EC 4.3.2.1). Catalysed by argininosuccinate lyase: AQ505_00945.

Reaction sequence 15 (genes listed for only part of it):
1) Phosphoenolpyruvate + D-Erythrose 4-phosphate => 2-Dehydro-3-deoxy-D-arabino-heptonate 7-phosphate. Reaction R01826. No gene is listed for this step.
2) 2-Dehydro-3-deoxy-D-arabino-heptonate 7-phosphate => 3-Dehydroquinate. 2-Dehydro-3-deoxy-D-arabino-heptonate 7-phosphate <=> 3-Dehydroquinate + Orthophosphate (R03083, EC 4.2.3.4). Catalysed by 3-dehydroquinate synthase: AQ505_20350.
3) 3-Dehydroquinate => 3-Dehydroshikimate. 3-Dehydroquinate <=> 3-Dehydroshikimate + H2O (R03084, EC 4.2.1.10). Catalysed by 3-dehydroquinate dehydratase II: AQ505_14095.
4) 3-Dehydroshikimate => Shikimate. Reaction R02413. No gene is listed for this step.
5) Shikimate => Shikimate 3-phosphate. ATP + Shikimate <=> ADP + Shikimate 3-phosphate (R02412, EC 2.7.1.71). Catalysed by shikimate kinase: AQ505_03255.
6) Shikimate 3-phosphate => 5-O-(1-Carboxyvinyl)-3-phosphoshikimate. Phosphoenolpyruvate + Shikimate 3-phosphate <=> Orthophosphate + 5-O-(1-Carboxyvinyl)-3-phosphoshikimate (R03460, EC 2.5.1.19). Catalysed by 3-phosphoshikimate 1-carboxyvinyltransferase: AQ505_20365.
7) 5-O-(1-Carboxyvinyl)-3-phosphoshikimate => Chorismate. 5-O-(1-Carboxyvinyl)-3-phosphoshikimate <=> Chorismate + Orthophosphate (R01714, EC 4.2.3.5). Catalysed by chorismate synthase: AQ505_20370.

Reaction sequence 16:
1) Chorismate <=> Prephenate (R01715, EC 5.4.99.5). Catalysed by chorismate mutase: AQ505_20360.
2) Prephenate => Phenylpyruvate. Prephenate <=> Phenylpyruvate + H2O + CO2 (R01373, EC 4.2.1.51). Catalysed by prephenate dehydratase: AQ505_20355.
3) Phenylpyruvate => L-Phenylalanine. L-Phenylalanine + 2-Oxoglutarate <=> Phenylpyruvate + L-Glutamate (R00694, EC 2.6.1.1, 2.6.1.9). Catalysed by aspartate aminotransferase: AQ505_00950, AQ505_07610, AQ505_20385; histidinol-phosphate aminotransferase: AQ505_05360.

Reaction sequence 17:
1) Chorismate => Prephenate. Reaction R01715 (AQ505_20360), as in step 1 of reaction sequence 16.
2) Prephenate => 3-(4-Hydroxyphenyl)pyruvate. Prephenate + NADP+ <=> 3-(4-Hydroxyphenyl)pyruvate + CO2 + NADPH + H+ (R01730, EC 1.3.1.13). Catalysed by prephenate dehydrogenase (NADP+): AQ505_14455.
3) 3-(4-Hydroxyphenyl)pyruvate => L-Tyrosine. L-Tyrosine + 2-Oxoglutarate <=> 3-(4-Hydroxyphenyl)pyruvate + L-Glutamate (R00734, EC 2.6.1.1, 2.6.1.9). Catalysed by aspartate aminotransferase: AQ505_00950, AQ505_07610, AQ505_20385; histidinol-phosphate aminotransferase: AQ505_05360.

Reaction sequence 18 (genes listed for only part of it):
1) Pyruvate => (R)-2-Methylmalate. Reaction R07399. No gene is listed for this step.
2) (R)-2-Methylmalate => 2-Methylmaleate. (R)-2-Methylmalate <=> 2-Methylmaleate + H2O (R03896, EC 4.2.1.35). Catalysed by 3-isopropylmalate/(R)-2-methylmalate dehydratase large subunit: AQ505_04390; 3-isopropylmalate/(R)-2-methylmalate dehydratase small subunit: AQ505_04385.
3) 2-Methylmaleate => D-erythro-3-Methylmalate. 2-Methylmaleate + H2O <=> D-erythro-3-Methylmalate (R03898, EC 4.2.1.35). Catalysed by 3-isopropylmalate/(R)-2-methylmalate dehydratase large subunit: AQ505_04390; 3-isopropylmalate/(R)-2-methylmalate dehydratase small subunit: AQ505_04385.
4) D-erythro-3-Methylmalate => 2-Oxobutanoate. 2-Oxobutanoate + CO2 + NADH + H+ <=> D-erythro-3-Methylmalate + NAD+ (R00994, EC 1.1.1.85). Catalysed by 3-isopropylmalate dehydrogenase: AQ505_04375.

Reaction sequence 19 (genes listed for only part of it):
1) 3-Phospho-D-glycerate <=> 3-Phosphonooxypyruvate. 3-Phospho-D-glycerate + NAD+ <=> 3-Phosphonooxypyruvate + NADH + H+ (R01513, EC 1.1.1.95). Catalysed by D-3-phosphoglycerate dehydrogenase / 2-oxoglutarate reductase: AQ505_02495, AQ505_09165, AQ505_24785.
2) 3-Phosphonooxypyruvate <=> O-Phospho-L-serine. O-Phospho-L-serine + 2-Oxoglutarate <=> 3-Phosphonooxypyruvate + L-Glutamate (R04173, EC 2.6.1.52). Catalysed by phosphoserine aminotransferase: AQ505_09160, AQ505_21830.
3) O-Phospho-L-serine => L-Serine. Reaction R00582. No gene is listed for this step.

Further reactions:
  L-Threonine => 2-Oxobutanoate. L-Threonine <=> 2-Oxobutanoate + Ammonia (R00996, EC 4.3.1.19). Catalysed by threonine dehydratase: AQ505_04365.
  L-Methionine => S-Adenosyl-L-methionine. Orthophosphate + Diphosphate + S-Adenosyl-L-methionine <=> ATP + L-Methionine + H2O (R00177, EC 2.5.1.6). Catalysed by S-adenosylmethionine synthetase: AQ505_01430.
  N-Acetylornithine => L-Ornithine. N-Acetylornithine + H2O <=> Acetate + L-Ornithine (R00669, EC 3.5.1.16). Catalysed by acetylornithine deacetylase: AQ505_00935, AQ505_18440.
  L-Arginine => L-Ornithine + Urea. L-Arginine + H2O <=> L-Ornithine + Urea (R00551, EC 3.5.3.1). Catalysed by arginase: AQ505_17455.
  L-Arogenate => L-Phenylalanine. L-Arogenate <=> L-Phenylalanine + H2O + CO2 (R00691, EC 4.2.1.51). Catalysed by prephenate dehydratase: AQ505_20355.
  D-Ribose 5-phosphate => 5-Phospho-alpha-D-ribose 1-diphosphate. ATP + D-Ribose 5-phosphate <=> AMP + 5-Phospho-alpha-D-ribose 1-diphosphate (R01049, EC 2.7.6.1). Catalysed by ribose-phosphate pyrophosphokinase: AQ505_23730.
  3-Methyl-2-oxobutanoic acid => alpha-Isopropylmalate. alpha-Isopropylmalate + CoA <=> Acetyl-CoA + 3-Methyl-2-oxobutanoic acid + H2O (R01213, EC 2.3.3.13). Catalysed by 2-isopropylmalate synthase: AQ505_04370.
  alpha-Isopropylmalate => (2R,3S)-3-Isopropylmalate. (2R,3S)-3-Isopropylmalate <=> alpha-Isopropylmalate (R10170, EC 4.2.1.33). Catalysed by 3-isopropylmalate/(R)-2-methylmalate dehydratase large subunit: AQ505_04390; 3-isopropylmalate/(R)-2-methylmalate dehydratase small subunit: AQ505_04385.
  (2R,3S)-3-Isopropylmalate => 4-Methyl-2-oxopentanoate. (2R,3S)-3-Isopropylmalate + NAD+ <=> 4-Methyl-2-oxopentanoate + CO2 + NADH + H+ (R10052, EC 1.1.1.85). Catalysed by 3-isopropylmalate dehydrogenase: AQ505_04375.
  L-Aspartate <=> Oxaloacetate. L-Aspartate + 2-Oxoglutarate <=> Oxaloacetate + L-Glutamate (R00355, EC 2.6.1.1). Catalysed by aspartate aminotransferase: AQ505_00950, AQ505_07610, AQ505_20385.
  L-Aspartate => L-Asparagine. ATP + L-Aspartate + L-Glutamine + H2O <=> AMP + Diphosphate + L-Asparagine + L-Glutamate (R00578, EC 6.3.5.4). Catalysed by asparagine synthase (glutamine-hydrolysing): AQ505_05985, AQ505_09895.
  L-Glutamate => L-Glutamine. ATP + L-Glutamate + Ammonia <=> ADP + Orthophosphate + L-Glutamine (R00253, EC 6.3.1.2). Catalysed by glutamine synthetase: AQ505_06400, AQ505_20515.
  L-Glutamine => L-Glutamate. 2 L-Glutamate + NADP+ <=> L-Glutamine + 2-Oxoglutarate + NADPH + H+ (R00114, EC 1.4.1.13). Catalysed by glutamate synthase (NADPH) large chain: AQ505_13950; glutamate synthase (NADPH) small chain: gltD (AQ505_13955).
  L-Threonine <=> Glycine. L-Threonine <=> Glycine + Acetaldehyde (R00751, EC 4.1.2.48). Catalysed by threonine aldolase: AQ505_04915.
  Glycine <=> L-Serine. 5,10-Methylenetetrahydrofolate + Glycine + H2O <=> Tetrahydrofolate + L-Serine (R00945, EC 2.1.2.1). Catalysed by glycine hydroxymethyltransferase: glyA (AQ505_02285), glyA (AQ505_15915).
  L-Serine => Pyruvate. L-Serine <=> Pyruvate + Ammonia (R00220, EC 4.3.1.17, 4.3.1.19). Catalysed by L-serine dehydratase: AQ505_24910; threonine dehydratase: AQ505_04365.
  (S)-1-Pyrroline-5-carboxylate => L-Proline. L-Proline + NAD+ <=> (S)-1-Pyrroline-5-carboxylate + NADH + H+ (R01248, EC 1.5.1.2). Catalysed by pyrroline-5-carboxylate reductase: AQ505_00930.
  O-Phospho-L-serine => L-Cysteine. O-Phospho-L-serine + Hydrogen sulfide <=> L-Cysteine + Orthophosphate (R07274, EC 2.5.1.47). Catalysed by cysteine synthase: AQ505_14600.
  L-Phenylalanine => L-Tyrosine. Tetrahydrobiopterin + L-Phenylalanine + Oxygen <=> Dihydrobiopterin + L-Tyrosine + H2O (R01795, EC 1.14.16.1). Catalysed by phenylalanine-4-hydroxylase: AQ505_04990.
  O-Acetyl-L-serine => S-Sulfo-L-cysteine. O-Acetyl-L-serine + Thiosulfate <=> S-Sulfo-L-cysteine + Acetate (R03132, EC 2.5.1.144). Catalysed by S-sulfo-L-cysteine synthase (O-acetyl-L-serine-dependent): cysM (AQ505_18835).
  L-Histidinol => L-Histidine. L-Histidinol + 2 NAD+ + H2O <=> L-Histidine + 2 NADH + 2 H+ (R01158, EC 1.1.1.23). Catalysed by histidinol dehydrogenase: AQ505_05365.
  L-Leucine <=> 4-Methyl-2-oxopentanoate. L-Leucine + 2-Oxoglutarate <=> 4-Methyl-2-oxopentanoate + L-Glutamate (R01090, EC 2.6.1.42). Catalysed by branched-chain amino acid aminotransferase: AQ505_04420, AQ505_21570, AQ505_24795.

The pathway described above: Biosynthesis of amino acids - Pedobacter sp. PACM 27299
KEGG pathway pep01230
Class: Pathway map

Modules complete in this genome:
  Valine/isoleucine biosynthesis, pyruvate => valine / 2-oxobutanoate => isoleucine (M00019)
  Cysteine biosynthesis, serine => cysteine (M00021)
  Tryptophan biosynthesis, chorismate => tryptophan (M00023)
  Histidine biosynthesis, PRPP => histidine (M00026)
  Cysteine biosynthesis, homocysteine + serine => cysteine (M00338)
  Formaldehyde assimilation, ribulose monophosphate pathway (M00345)
  Citrate cycle, first carbon oxidation, oxaloacetate => 2-oxoglutarate (M00010)
  Glycolysis, core module involving three-carbon compounds (M00002)
  PRPP biosynthesis, ribose-5P => PRPP (M00005)
  Pentose phosphate pathway, non-oxidative phase, fructose-6P => ribose-5P (M00007)
  Proline biosynthesis, glutamate => proline (M00015)
  Threonine biosynthesis, aspartate => homoserine => threonine (M00018)
  Isoleucine biosynthesis, threonine => 2-oxobutanoate => isoleucine (M00570)
  Leucine biosynthesis, 2-oxoisovalerate => 2-oxoisocaproate (M00432)
